Degradation of aromatic compounds in Toxoplasma gondii ME49
Subsystem of model_Tgondii (BioSystemsUM/merlinv4_paper), a genome-scale metabolic model of Toxoplasma gondii ME49. It holds 3 reactions and 2 genes.

- (2-Naphthyl)methanol + NAD+ <-> H+ + NADH + 2-Naphthaldehyde in the inside. (2-Naphthyl)methanol + NAD+ <=> 2-Naphthaldehyde + NADH + H+ (EC 1.1.1.1), encoded by TGME49_311780.
- Benzoylacetyl-CoA + CoA <-> Benzoyl-CoA + Acetyl-CoA in the inside. Benzoylacetyl-CoA + CoA <=> Benzoyl-CoA + Acetyl-CoA (EC 2.3.1.16), encoded by TGME49_273740.
- 1-Hydroxymethylnaphthalene + NAD+ <-> H+ + 1-Naphthaldehyde + NADH in the inside. 1-Hydroxymethylnaphthalene + NAD+ <=> 1-Naphthaldehyde + NADH + H+ (EC 1.1.1.1), encoded by TGME49_311780.

Genes: TGME49_311780, TGME49_273740